Path2Models BMID000000142330: Polyketide sugar unit biosynthesis
Organism: Bacillus thuringiensis MC28
4 reactions and 8 genes.
The model assigns no subsystems; reactions are grouped by the KEGG pathway of their KEGG reaction, so a group may be only a fragment of its pathway. Arrows are two-way because the pipeline did not curate directions.

reaction | equation | compartment | EC | gene rule | PMID
dTDP-6-deoxy-L-talose:NADP+ 4-oxidoreductase | H(+) + dTDP-4-dehydro-6-deoxy-L-mannose(2-) + NADPH <-> NADP(+) + dTDP-6-deoxy-beta-L-mannose | intracellular | 1.1.1.133, 1.1.1.134 | MC28_0441 or MC28_F194 | -
dTDP-4-dehydro-6-deoxy-D-glucose 3,5-epimerase | dTDP-4-dehydro-6-deoxy-L-mannose(2-) <-> dTDP-4-dehydro-6-deoxy-alpha-D-glucose | intracellular | 5.1.3.13 | MC28_0439 or MC28_F192 | -
dTDPglucose 4,6-hydro-lyase | H2O + dTDP-4-dehydro-6-deoxy-alpha-D-glucose <-> dTDP-alpha-D-glucose | intracellular | 4.2.1.46 | MC28_0440 or MC28_F193 | -
dTTP:alpha-D-glucose-1-phosphate thymidylyltransferase | H(+) + diphosphate(3-) + dTDP-alpha-D-glucose <-> H(+) + dTTP(3-) + alpha-D-glucose 1-phosphate(2-) | intracellular | 2.7.7.24, 2.7.7.33 | MC28_0438 or MC28_F191 | -